A KEGG organism pathway
Organism: Serratia proteamaculans (Prokaryotes > Bacteria > Enterobacteria > Serratia)
Derived from the reference map by orthology, which does not show that the pathway is active here.

[Reaction sequence 1]
1) Nitrate => Nitrite. Nitrite + Acceptor + H2O <=> Nitrate + Reduced acceptor (R00798, EC 1.7.99.-). Catalysed by nitrate reductase / nitrite oxidoreductase, alpha subunit: Spro_2883; nitrate reductase / nitrite oxidoreductase, beta subunit: Spro_2882; assimilatory nitrate reductase catalytic subunit: Spro_2905; nitrate reductase gamma subunit: Spro_2880; nitrate reductase (cytochrome): Spro_3486; nitrate reductase (cytochrome), electron transfer subunit: Spro_3485. Alternatively: Nitrate + Hydroquinone <=> Nitrite + Quinone + H2O (R09497, EC 1.7.5.1). Catalysed by nitrate reductase / nitrite oxidoreductase, alpha subunit: Spro_2883; nitrate reductase / nitrite oxidoreductase, beta subunit: Spro_2882; nitrate reductase gamma subunit: Spro_2880. Alternatively: 2 Ferrocytochrome + Nitrate <=> 2 Ferricytochrome + Nitrite + H2O (R03071, EC 1.9.6.1). Catalysed by nitrate reductase (cytochrome): Spro_3486.
2) Nitrite => Ammonia. Ammonia + 3 NAD+ + 2 H2O <=> Nitrite + 3 NADH + 3 H+ (R00787, EC 1.7.1.15, 1.7.1.4). Catalysed by nitrite reductase [NAD(P)H]: Spro_2906; nitrite reductase (NADH) large subunit: Spro_4595; nitrite reductase (NADH) small subunit: Spro_4596.

The pathway described above: Nitrogen cycle - Serratia proteamaculans
KEGG pathway spe01310
Class: Pathway map

[Modules complete in this genome]
* Assimilatory nitrate reduction, nitrate => ammonia (M00531)
* Dissimilatory nitrate reduction, nitrate => ammonia (M00530)
